One subsystem of Enterococcus faecalis ATCC 29212 (maitevs/proyecto_redes), a genome-scale metabolic model of Enterococcus faecalis ATCC 29212: 6 reactions and 9 genes.
The model file names no subsystems; reactions are grouped by the subsystem or pathway that their identifiers have in BiGG, VMH, KEGG or MetaCyc, so a group may be only a fragment of its pathway.

- ADP + H+ + NMN => ATP-energy + N-Ribosylnicotinamide in the cytosol. NMN phosphatase, encoded by BQ6123_RS01225.
- ATP-energy + Deamino-NAD+ + L-glutamine + H2O => AMP + L-glutamate + H+ + NAD+ + Diphosphate in the cytosol. NAD Synthase (Glutamine-Hydrolysing) (EC 6.3.5.1), encoded by WP_002357271.1.
- phosphate + N-Ribosylnicotinamide <=> H+ + Nicotinamide + Alpha-D-ribose 1-phosphate in the cytosol. Purine-Nucleoside Phosphorylase (EC 2.4.2, 2.4.2.1), encoded by BQ6123_RS10540 or BQ6123_RS10545 or BQ6123_RS10545 or WP_002356181.1 or WP_002356180.1.
- H+ + Nicotinate + Alpha-D-ribose 1-phosphate <=> Nicotinate-D-ribonucleoside + phosphate in the cytosol. Nucleotide phosphatase (EC 2.4.2.1), encoded by BQ6123_RS10540 or BQ6123_RS10545 or WP_002356180.1 or WP_002356181.1.
- H2O + Nicotinate-D-ribonucleotide => Nicotinate-D-ribonucleoside + phosphate in the cytosol. Nicotinate D-Ribonucleotide Phosphohydrolase (EC 3.1.3.-, 3.1.3.5), encoded by BQ6123_RS10970.
- H+ + Hydrogen peroxide + NADH => 2 H2O + NAD+ in the cytosol. NADH peroxidase, encoded by WP_002357926.1 or BQ6123_RS03835 or WP_002357926.1 or BQ6123_RS03835.

Genes: BQ6123_RS10540, BQ6123_RS10545, WP_002356180.1, WP_002356181.1, WP_002357271.1, BQ6123_RS01225, BQ6123_RS10970, WP_002357926.1, BQ6123_RS03835

Subsystem: NAD Metabolism